One subsystem of 208224.0 (lanl/friendlyNets), a genome-scale metabolic model of Enterobacter kobei: 3 reactions.
The model file names no subsystems; reactions are grouped by the subsystem or pathway that their identifiers have in BiGG, VMH, KEGG or MetaCyc, so a group may be only a fragment of its pathway.

- H2O + GTP -> PPi + Formate + 2 H+ + (4R)-4-[(S)-(2-amino-4-oxo-3,4,7,8-tetrahydropteridin-6-yl)(hydroxy)methyl]-1,3,2-dioxaphospholan-2-olate 2-oxide in the cytosol. GTP cyclohydrolase IV (EC 3.5.4.39), no gene assigned.
- (4R)-4-[(S)-(2-amino-4-oxo-3,4,7,8-tetrahydropteridin-6-yl)(hydroxy)methyl]-1,3,2-dioxaphospholan-2-olate 2-oxide + H2O -> (1S,2R)-1-(2-amino-4-oxo-3,4,7,8-tetrahydropteridin-6-yl)-1,3-dihydroxypropan-2-yl phosphate + H+ in the cytosol. 7,8-dihydroneopterin 2',3'-cyclic phosphate 2'-phosphodiesterase, no gene assigned.
- H2O + (1S,2R)-1-(2-amino-4-oxo-3,4,7,8-tetrahydropteridin-6-yl)-1,3-dihydroxypropan-2-yl phosphate -> Phosphate + Dihydroneopterin in the cytosol. RXN-12358 (EC 3.6.1.-), no gene assigned.

Subsystem: 6-hydroxymethyl-dihydropterin diphosphate biosynthesis II (Methanocaldococcus)